Reactions with no subsystem in an organism or community that the file does not name (part 2 of 4)
Subsystem of model_updatedBiggDatabase (BioSystemsUM/bit-analysis), a genome-scale metabolic model of an organism or community that the file does not name. It holds 547 reactions and 306 genes.

131. 42.0h c+15.0malACP c+30.0nadph c+hexc c→14.0ACP c+15.0co2 c+16.0h2o c+30.0nadp c+mmeroacidACP c (MYCSacp56__cytop)
   42 h c H+ + 30 nadph c Nicotinamide adenine dinucleotide phosphate - reduced + 15 malACP c Malonyl-[acyl-carrier protein] + hexc c Hexacosanoate n C260 C26H51O2 -> mmeroacidACP c Methoxy meroacid ACP + 15 co2 c CO2 CO2 + 14 ACP c Acyl carrier protein + 30 nadp c Nicotinamide adenine dinucleotide phosphate + 16 h2o c H2O H2O  (cytosol)
   Genes: WP_012382419 and WP_004083473 and WP_004089628 and WP_004089106 and WP_004085289 and WP_011098136

132. glyald c+h c+nadph c⇌glyc c+nadp c (ALCD19y__cytop), EC 1.1.1.72, 1.1.1.2, 1.1.1.21, 1.1.1.372
   h c H+ + nadph c Nicotinamide adenine dinucleotide phosphate - reduced + glyald c D-Glyceraldehyde <-> glyc c Glycerol + nadp c Nicotinamide adenine dinucleotide phosphate  (cytosol)
   Genes: WP_004090054 or WP_004090975

133. atp c+glyc c→adp c+glyc3p c+h c (GLYK__cytop), EC 2.7.1.30
   glyc c Glycerol + atp c ATP C10H12N5O13P3 -> adp c ADP C10H12N5O10P2 + h c H+ + glyc3p c Glycerol 3-phosphate  (cytosol)
   Genes: WP_004088276

134. cdpdhdecg c+glyc3p c→cmp c+h c+pgp160 c (PGSA160__cytop), EC 2.7.8.5
   cdpdhdecg c CDP-1,2-dihexadecanoylglycerol + glyc3p c Glycerol 3-phosphate -> h c H+ + cmp c CMP C9H12N3O8P + pgp160 c Phosphatidylglycerophosphate (dihexadecanoyl, n-C16:0)  (cytosol)
   Genes: WP_004089556

135. aps c+trdrd c⇌amp c+2.0h c+so3 c+trdox c (APSR__cytop), EC 1.8.4.10
   aps c Adenosine 5'-phosphosulfate + trdrd c Reduced thioredoxin <-> amp c AMP C10H12N5O7P + 2 h c H+ + trdox c Oxidized thioredoxin + so3 c Sulfite  (cytosol)
   Genes: WP_004089016

136. 4.0h c+uppg1 c⇌4.0co2 c+cpppg1 c (UPPDC2__cytop), EC 4.1.1.37
   4 h c H+ + uppg1_c_Uroporphyrinogen I <-> cpppg1 c Coproporphyrinogen I + 4 co2 c CO2 CO2  (cytosol)
   Genes: WP_004090618

137. 5fthf c+h c→h2o c+methf c (FOMETRi__cytop), EC 2.1.2.10
   h c H+ + 5fthf c 5-Formyltetrahydrofolate -> h2o c H2O H2O + methf c 5,10-Methenyltetrahydrofolate  (cytosol)
   Genes: WP_004087174

138. h2o c+methf c→5fthf c+h c (THFAT__cytop), EC 2.1.2.10
   h2o c H2O H2O + methf c 5,10-Methenyltetrahydrofolate -> h c H+ + 5fthf c 5-Formyltetrahydrofolate  (cytosol)
   Genes: WP_004087174

139. atp c+h c+so4 c→aps c+ppi c (SADT__cytop), EC 2.7.7.4
   h c H+ + so4 c Sulfate + atp c ATP C10H12N5O13P3 -> aps c Adenosine 5'-phosphosulfate + ppi c Diphosphate  (cytosol)
   Genes: WP_011097755 and WP_172632652

140. aps c+atp c→adp c+h c+paps c (ADSK__cytop), EC 2.7.1.25
   aps c Adenosine 5'-phosphosulfate + atp c ATP C10H12N5O13P3 -> adp c ADP C10H12N5O10P2 + h c H+ + paps c 3'-Phosphoadenylyl sulfate  (cytosol)
   Genes: (WP_011097755 and WP_172632652) or WP_172632652

141. butACP c+h c+malACP c→3ohexACP c+ACP c+co2 c (3OAS60__cytop), EC 2.3.1.86
   h c H+ + malACP c Malonyl-[acyl-carrier protein] + butACP c Butyryl-ACP (n-C4:0ACP) -> 3ohexACP c 3-Oxohexanoyl-[acyl-carrier protein] + co2 c CO2 CO2 + ACP c Acyl carrier protein  (cytosol)
   Genes: WP_004572837 or WP_011097914 or WP_011098136

142. 3ohexACP c+h c+nadph c⇌3hhexACP c+nadp c (3OAR60__cytop), EC 1.1.1.100, 2.3.1.86, 2.3.1.85
   3ohexACP c 3-Oxohexanoyl-[acyl-carrier protein] + h c H+ + nadph c Nicotinamide adenine dinucleotide phosphate - reduced <-> nadp c Nicotinamide adenine dinucleotide phosphate + 3hhexACP c (R)-3-Hydroxyhexanoyl-[acyl-carrier protein]  (cytosol)
   Genes: WP_012382419 or WP_004083473 or WP_004089628 or WP_004089106 or WP_004085289

143. 3hhexACP c→h2o c+thex2eACP c (3HAD60__cytop), EC 2.3.1.86, 2.3.1.85, 4.2.1.59, 4.2.1.58
   3hhexACP c (R)-3-Hydroxyhexanoyl-[acyl-carrier protein] -> h2o c H2O H2O + thex2eACP c Trans-Hex-2-enoyl-[acyl-carrier protein]  (cytosol)
   Genes: WP_004089335

144. 3dhsk c+h c+nadph c⇌nadp c+skm c (SHK3Dr__cytop), EC 1.1.1.282, 1.1.1.25
   3dhsk c 3-Dehydroshikimate + h c H+ + nadph c Nicotinamide adenine dinucleotide phosphate - reduced <-> nadp c Nicotinamide adenine dinucleotide phosphate + skm c Shikimate  (cytosol)
   Genes: WP_004088679

145. mal L c+nadp c→co2 c+nadph c+pyr c (ME2__cytop), EC 1.1.1.40
   nadp c Nicotinamide adenine dinucleotide phosphate + mal L c L-Malate -> nadph c Nicotinamide adenine dinucleotide phosphate - reduced + co2 c CO2 CO2 + pyr c Pyruvate  (cytosol)
   Genes: WP_004087913

146. dxyl5p c+h c+nadph c→2me4p c+nadp c (DXPRIi__cytop), EC 1.1.1.267
   h c H+ + nadph c Nicotinamide adenine dinucleotide phosphate - reduced + dxyl5p c 1-deoxy-D-xylulose 5-phosphate -> 2me4p c 2-C-methyl-D-erythritol 4-phosphate + nadp c Nicotinamide adenine dinucleotide phosphate  (cytosol)
   Genes: WP_027700422

147. 2me4p c+ctp c+h c→4c2me c+ppi c (MEPCT__cytop), EC 2.7.7.60
   2me4p c 2-C-methyl-D-erythritol 4-phosphate + h c H+ + ctp c CTP C9H12N3O14P3 -> 4c2me c 4-(cytidine 5'-diphospho)-2-C-methyl-D-erythritol + ppi c Diphosphate  (cytosol)
   Genes: WP_004090563

148. 4c2me c+atp c→2p4c2me c+adp c+h c (CDPMEK__cytop), EC 2.7.1.148
   4c2me c 4-(cytidine 5'-diphospho)-2-C-methyl-D-erythritol + atp c ATP C10H12N5O13P3 -> adp c ADP C10H12N5O10P2 + h c H+ + 2p4c2me c 2-phospho-4-(cytidine 5'-diphospho)-2-C-methyl-D-erythritol  (cytosol)
   Genes: WP_004087397

149. 2p4c2me c→2mecdp c+cmp c (MECDPS__cytop), EC 4.6.1.12
   2p4c2me c 2-phospho-4-(cytidine 5'-diphospho)-2-C-methyl-D-erythritol -> cmp c CMP C9H12N3O8P + 2mecdp c 2-C-methyl-D-erythritol 2,4-cyclodiphosphate  (cytosol)
   Genes: WP_004090564

150. 2mecdp c+2.0fdxrd c→h2o c+2.0fdxox c+hmbpp c (HMEDS__cytop)
   2mecdp c 2-C-methyl-D-erythritol 2,4-cyclodiphosphate + 2 fdxrd c Reduced ferredoxin -> 2 fdxox c Oxidized ferredoxin + h2o c H2O H2O + hmbpp c Hmbpp c  (cytosol)
   Genes: WP_004090328

151. cys L c+fe2 c⇌ala L c+fdxox c (ISCS__cytop)
   fe2 c Fe2+ mitochondria + cys L c L-Cysteine <-> fdxox c Oxidized ferredoxin + ala L c L-Alanine  (cytosol)
   Genes: WP_004089067

152. ala L c+atp c+trnaala c→alatrna c+amp c+ppi c (ALATRS__cytop), EC 6.1.1.7
   trnaala c TRNA(Ala) + ala L c L-Alanine + atp c ATP C10H12N5O13P3 -> amp c AMP C10H12N5O7P + alatrna c L-Alanyl-tRNA(Ala) + ppi c Diphosphate  (cytosol)
   Genes: WP_004087615

153. ala L c+atp c+ugmr c→adp c+h c+pi c+ugma c (UGMAS__cytop)
   ugmr c UDP-N-glycolylmuramate + ala L c L-Alanine + atp c ATP C10H12N5O13P3 -> pi c Phosphate + adp c ADP C10H12N5O10P2 + h c H+ + ugma c UDP-N-glycolylmuramoyl-L-alanine  (cytosol)
   Genes: WP_004090503 or WP_004087995

154. atp c+h c+pan4p c→dpcoa c+ppi c (PTPATi__cytop), EC 2.7.7.3
   pan4p c Pantetheine 4'-phosphate + h c H+ + atp c ATP C10H12N5O13P3 -> ppi c Diphosphate + dpcoa c Dephospho-CoA  (cytosol)
   Genes: WP_004087910

155. atp c+dpcoa c→adp c+coa c+h c (DPCOAK__cytop), EC 2.7.1.24
   atp c ATP C10H12N5O13P3 + dpcoa c Dephospho-CoA -> adp c ADP C10H12N5O10P2 + h c H+ + coa c Coenzyme A  (cytosol)
   Genes: WP_004090385

156. atp c+coa c+succ c⇌adp c+pi c+succoa c (SUCOAS__cytop), EC 6.2.1.5
   succ c Succinate + atp c ATP C10H12N5O13P3 + coa c Coenzyme A <-> pi c Phosphate + adp c ADP C10H12N5O10P2 + succoa c Succinyl-CoA  (cytosol)
   Genes: WP_004090371 and WP_004090370

157. 5mta c+pi c→ade c+5mdr1p c (MTAP__cytop), EC 2.4.2.28
   pi c Phosphate + 5mta c 5-Methylthioadenosine -> ade c Adenine + 5mdr1p c 5-Methylthio-5-deoxy-D-ribose 1-phosphate  (cytosol)
   Genes: WP_004091032

158. 5mdr1p c⇌5mdru1p c (MTRI__cytop), EC 5.3.1.23
   5mdr1p c 5-Methylthio-5-deoxy-D-ribose 1-phosphate <-> 5mdru1p c 5-Methylthio-5-deoxy-D-ribulose 1-phosphate  (cytosol)
   Genes: WP_004090360

159. atp c+gly c+pram c⇌adp c+gar c+h c+pi c (PRAGSr__cytop), EC 6.3.4.13
   gly c Glycine + pram c 5-Phospho-beta-D-ribosylamine + atp c ATP C10H12N5O13P3 <-> pi c Phosphate + adp c ADP C10H12N5O10P2 + h c H+ + gar c N1-(5-Phospho-D-ribosyl)glycinamide  (cytosol)
   Genes: WP_004089504

160. 10fthf c+gar c⇌fgam c+h c+thf c (GARFT__cytop), EC 2.1.2.2
   gar c N1-(5-Phospho-D-ribosyl)glycinamide + 10fthf c 10-Formyltetrahydrofolate <-> h c H+ + thf c 5,6,7,8-Tetrahydrofolate + fgam c N2-Formyl-N1-(5-phospho-D-ribosyl)glycinamide  (cytosol)
   Genes: WP_004088715

161. h c+nadph c+opmeACP c→hpmeACP c+nadp c (OPMEACPR__cytop)
   h c H+ + nadph c Nicotinamide adenine dinucleotide phosphate - reduced + opmeACP c 3-Oxo-pimeloyl-[acyl-carrier protein] methyl ester -> nadp c Nicotinamide adenine dinucleotide phosphate + hpmeACP c 3-Hydroxypimeloyl-[acyl-carrier protein] methyl ester  (cytosol)
   Genes: WP_012382419 or WP_004083473 or WP_004089628 or WP_004089106 or WP_004085289

162. hpmeACP c→epmeACP c+h2o c (OPMEACPD__cytop), EC 4.2.1.59
   hpmeACP c 3-Hydroxypimeloyl-[acyl-carrier protein] methyl ester -> h2o c H2O H2O + epmeACP c Enoylpimeloyl-[acyl-carrier protein] methyl ester  (cytosol)
   Genes: WP_004089335

163. h c+hdeACP c+malACP c→3ocvac11eACP c+ACP c+co2 c (3OAS181__cytop), EC 2.3.1.179
   hdeACP c Cis-hexadec-9-enoyl-[acyl-carrier protein] (n-C16:1) + h c H+ + malACP c Malonyl-[acyl-carrier protein] -> co2 c CO2 CO2 + ACP c Acyl carrier protein + 3ocvac11eACP c 3-oxo-cis-vacc-11-enoyl-[acyl-carrier protein]  (cytosol)
   Genes: WP_004572837 or WP_011097914 or WP_011098136

164. 3ocvac11eACP c+h c+nadph c→3hcvac11eACP c+nadp c (3OAR181__cytop), EC 1.1.1.100
   h c H+ + nadph c Nicotinamide adenine dinucleotide phosphate - reduced + 3ocvac11eACP c 3-oxo-cis-vacc-11-enoyl-[acyl-carrier protein] -> 3hcvac11eACP c (R)-3-hydroxy-cis-vacc-11-enoyl-[acyl-carrier protein] + nadp c Nicotinamide adenine dinucleotide phosphate  (cytosol)
   Genes: WP_012382419 or WP_004083473 or WP_004089628 or WP_004089106 or WP_004085289

165. 3hcvac11eACP c→h2o c+t3c11vaceACP c (3HAD181__cytop), EC 4.2.1.61
   3hcvac11eACP c (R)-3-hydroxy-cis-vacc-11-enoyl-[acyl-carrier protein] -> t3c11vaceACP c Trans-3-cis-11-vacceoyl-[acyl-carrier protein] + h2o c H2O H2O  (cytosol)
   Genes: WP_004089335

166. arg L c+h c→agm c+co2 c (ARGDC__cytop), EC 4.1.1.19
   h c H+ + arg L c L-Arginine -> agm c Agmatine + co2 c CO2 CO2  (cytosol)
   Genes: WP_004087585

167. agm c+h2o c→h c+nh4 c+Ncbmpts c (AGMDA__cytop), EC 3.5.3.12
   agm c Agmatine + h2o c H2O H2O -> h c H+ + Ncbmpts c N-Carbamoylputrescine + nh4 c Ammonium  (cytosol)
   Genes: WP_038231772

168. 2.0h c+2.0h2o c+Ncbmpts c→hco3 c+nh4 c+ptrc c (CBPAH__cytop)
   2 h c H+ + Ncbmpts c N-Carbamoylputrescine + 2 h2o c H2O H2O -> ptrc c Putrescine + nh4 c Ammonium + hco3 c Bicarbonate  (cytosol)
   Genes: WP_004088445

169. co2 c+h2o c⇌h c+hco3 c (HCO3E__cytop), EC 4.2.1.1
   co2 c CO2 CO2 + h2o c H2O H2O <-> h c H+ + hco3 c Bicarbonate  (cytosol)
   Genes: WP_004088218

170. dhap c+h c+nadh c→glyc3p c+nad c (G3PD1ir__cytop), EC 1.1.1.94, 1.1.1.8
   h c H+ + nadh c Nicotinamide adenine dinucleotide - reduced + dhap c Dihydroxyacetone phosphate -> glyc3p c Glycerol 3-phosphate + nad c Nicotinamide adenine dinucleotide  (cytosol)
   Genes: WP_004572788 or WP_004088278

171. cdpdhdec9eg c+glyc3p c→cmp c+h c+pgp161 c (PGSA161__cytop), EC 2.7.8.5
   cdpdhdec9eg c CDP-1,2-dihexadec-9-enoylglycerol + glyc3p c Glycerol 3-phosphate -> h c H+ + cmp c CMP C9H12N3O8P + pgp161 c Phosphatidylglycerophosphate (dihexadec-9-enoyl, n-C16:1)  (cytosol)
   Genes: WP_004089556

172. csn c+h c+h2o c→nh4 c+ura c (CSND__cytop), EC 3.5.4.1
   h c H+ + csn c Cytosine + h2o c H2O H2O -> ura c Uracil + nh4 c Ammonium  (cytosol)
   Genes: WP_011097581

173. atp c+cdg c+nh4 c→adp c+h c+h2o c+pi c+preq0 c (CCGS__cytop), EC 6.3.4.20
   cdg c 7-deaza-7-carboxyguanine + atp c ATP C10H12N5O13P3 + nh4 c Ammonium -> pi c Phosphate + adp c ADP C10H12N5O10P2 + h c H+ + h2o c H2O H2O + preq0 c 7-cyano-7-carbaguanine  (cytosol)
   Genes: WP_004089734

174. h c+h2mb4p c+nadh c→h2o c+ipdp c+nad c (IPDPS__cytop), EC 1.17.1.2
   h c H+ + nadh c Nicotinamide adenine dinucleotide - reduced + h2mb4p c 1-hydroxy-2-methyl-2-(E)-butenyl 4-diphosphate -> nad c Nicotinamide adenine dinucleotide + ipdp c Isopentenyl diphosphate + h2o c H2O H2O  (cytosol)
   Genes: WP_004088396

175. ipdp c+decdp c→ppi c+udcpdp c (UDPDPS__cytop)
   decdp c All trans Decaprenyl diphosphate + ipdp c Isopentenyl diphosphate -> ppi c Diphosphate + udcpdp c Undecaprenyl diphosphate  (cytosol)
   Genes: WP_011097592

176. ipdp c+hexdp c→ppi c+hepdp c (HEXTT__cytop)
   ipdp c Isopentenyl diphosphate + hexdp c All trans Hexaprenyl diphosphate C30H49O7P2 -> ppi c Diphosphate + hepdp c All-trans-Heptaprenyl diphosphate  (cytosol)
   Genes: WP_004083792

177. ipdp c+ggdp c→ppi c+pendp c (GGTT__cytop), EC 2.5.1.81
   ggdp c Geranylgeranyl diphosphate C20H33O7P2 + ipdp c Isopentenyl diphosphate -> ppi c Diphosphate + pendp c All trans Pentaprenyl diphosphate C25H41O7P2  (cytosol)
   Genes: WP_004083792

178. ipdp c+decdp tb c→ppi c+udcpdp c (UDPDPS2__cytop)
   decdp tb c (E,E,E,E,E,E,E,Z,Z) Decaprenyl diphosphate + ipdp c Isopentenyl diphosphate -> ppi c Diphosphate + udcpdp c Undecaprenyl diphosphate  (cytosol)
   Genes: WP_011097592

179. nad c+r3mmal c→h c+nadh c+2m3osuc c (3MMD__cytop)
   r3mmal c D-erythro-3-Methylmalate + nad c Nicotinamide adenine dinucleotide -> h c H+ + nadh c Nicotinamide adenine dinucleotide - reduced + 2m3osuc c 2-methyl-3-oxosuccinate  (cytosol)
   Genes: WP_004087529 or WP_011098088

180. dttp c+g1p c+h c→dtdpglu c+ppi c (G1PTT__cytop), EC 2.7.7.24
   h c H+ + g1p c D-Glucose 1-phosphate + dttp c DTTP C10H13N2O14P3 -> ppi c Diphosphate + dtdpglu c DTDPglucose  (cytosol)
   Genes: WP_004572935

181. dtdpglu c→dtdp4d6dg c+h2o c (TDPGDH__cytop), EC 4.2.1.46
   dtdpglu c DTDPglucose -> dtdp4d6dg c DTDP-4-dehydro-6-deoxy-D-glucose + h2o c H2O H2O  (cytosol)
   Genes: WP_011097543 or WP_004088689 or WP_004088268

182. dtdp4d6dg c→dtdp4d6dm c (TDPDRE__cytop), EC 5.1.3.13
   dtdp4d6dg c DTDP-4-dehydro-6-deoxy-D-glucose -> dtdp4d6dm c DTDP-4-dehydro-6-deoxy-L-mannose  (cytosol)
   Genes: WP_011097544

183. dtdp4d6dm c+h c+nadph c→dtdprmn c+nadp c (TDPDRR__cytop), EC 1.1.1.133
   dtdp4d6dm c DTDP-4-dehydro-6-deoxy-L-mannose + h c H+ + nadph c Nicotinamide adenine dinucleotide phosphate - reduced -> nadp c Nicotinamide adenine dinucleotide phosphate + dtdprmn c DTDP-L-rhamnose  (cytosol)
   Genes: WP_004572933

184. nad c+3hmbcoa c⇌h c+nadh c+2maacoa c (HACD9__cytop), EC 1.1.1.35, 1.1.1.178
   3hmbcoa c (S)-3-Hydroxy-2-methylbutyryl-CoA + nad c Nicotinamide adenine dinucleotide <-> h c H+ + nadh c Nicotinamide adenine dinucleotide - reduced + 2maacoa c 2-Methyl-3-acetoacetyl-CoA  (cytosol)
   Genes: WP_004083473

185. 4.0h c+uppg3 c→4.0co2 c+cpppg3 c (UPPDC1__cytop), EC 4.1.1.37
   4 h c H+ + uppg3 c Uroporphyrinogen III -> 4 co2 c CO2 CO2 + cpppg3 c Coproporphyrinogen III  (cytosol)
   Genes: WP_004090618

186. 2.0amet c+cpppg3 c→2.0co2 c+2.0dad 5 c+2.0met L c+pppg9 c (CPPPGO2__cytop), EC 1.3.98.3, 1.3.99.22
   cpppg3 c Coproporphyrinogen III + 2 amet c S-Adenosyl-L-methionine -> 2 co2 c CO2 CO2 + 2 met L c L-Methionine + 2 dad 5 c 5'-Deoxyadenosine + pppg9 c Protoporphyrinogen IX  (cytosol)
   Genes: WP_038231889

187. atp c+h2o c+met L c→amet c+pi c+ppi c (METAT__cytop), EC 2.5.1.6
   met L c L-Methionine + atp c ATP C10H12N5O13P3 + h2o c H2O H2O -> pi c Phosphate + ppi c Diphosphate + amet c S-Adenosyl-L-methionine  (cytosol)
   Genes: WP_004089874

188. amet c+malcoa c→ahcys c+malcoame c (MALCOAMT__cytop)
   amet c S-Adenosyl-L-methionine + malcoa c Malonyl CoA C24H33N7O19P3S -> ahcys c S-Adenosyl-L-homocysteine + malcoame c Malonyl-CoA methyl ester  (cytosol)
   Genes: WP_004091225

189. ahcys c+h2o c⇌adn c+hcys L c (AHCi__cytop), EC 3.3.1.1
   ahcys c S-Adenosyl-L-homocysteine + h2o c H2O H2O <-> hcys L c L-Homocysteine + adn c Adenosine  (cytosol)
   Genes: WP_004089347

190. hcys L c+mhpglu c→met L c+hpglu c (MHPGLUT__cytop), EC 2.1.1.14
   hcys L c L-Homocysteine + mhpglu_c_5 Methyltetrahydropteroyltri L glutamate C25H36N8O12 -> hpglu_c_Tetrahydropteroyltri L glutamate C24H34N8O12 + met L c L-Methionine  (cytosol)
   Genes: WP_004088273

191. hcys L c+ser L c→cyst L c+h2o c (CYSTS__cytop), EC 4.2.1.22
   hcys L c L-Homocysteine + ser L c L-Serine -> cyst L c L-Cystathionine + h2o c H2O H2O  (cytosol)
   Genes: WP_004088693

192. cyst L c+h2o c→hcys L c+nh4 c+pyr c (CYSTL__cytop), EC 4.4.1.8
   cyst L c L-Cystathionine + h2o c H2O H2O -> hcys L c L-Homocysteine + pyr c Pyruvate + nh4 c Ammonium  (cytosol)
   Genes: WP_004088196

193. atp c+glu L c+nh4 c→adp c+gln L c+h c+pi c (GLNS__cytop), EC 6.3.1.2
   glu L c L-Glutamate + atp c ATP C10H12N5O13P3 + nh4 c Ammonium -> pi c Phosphate + adp c ADP C10H12N5O10P2 + h c H+ + gln L c L-Glutamine  (cytosol)
   Genes: WP_004572827

194. f6p c+gln L c→gam6p c+glu L c (GF6PTA__cytop), EC 2.6.1.16
   f6p c D-Fructose 6-phosphate + gln L c L-Glutamine -> gam6p c D-Glucosamine 6-phosphate + glu L c L-Glutamate  (cytosol)
   Genes: WP_004087594

195. gam1p c⇌gam6p c (PGAMT__cytop), EC 5.4.2.10
   gam1p c D-Glucosamine 1-phosphate <-> gam6p c D-Glucosamine 6-phosphate  (cytosol)
   Genes: WP_004089079 or WP_004572931

196. akg c+trp L c⇌glu L c+indpyr c (TRPTA__cytop), EC 2.6.1.27
   akg c 2-Oxoglutarate + trp L c L-Tryptophan <-> indpyr c Indolepyruvate C11H8NO3 + glu L c L-Glutamate  (cytosol)
   Genes: WP_004085070 or WP_004088476 or WP_004090963

197. akg c+tyr L c⇌34hpp c+glu L c (TYRTA__cytop), EC 2.6.1.57, 2.6.1.5, 2.6.1.1, 2.6.1.9
   akg c 2-Oxoglutarate + tyr L c L-Tyrosine <-> glu L c L-Glutamate + 34hpp c 3-(4-Hydroxyphenyl)pyruvate  (cytosol)
   Genes: WP_004088476 or WP_004085070 or WP_004090963

198. akg c+asn L c⇌glu L c+aksuc c (ASNTA__cytop)
   akg c 2-Oxoglutarate + asn L c L-Asparagine <-> glu L c L-Glutamate + aksuc c Alpha-ketosuccinamate  (cytosol)
   Genes: WP_004085070

199. akg c+sl26da c⇌glu L c+sl2a6o c (SDPTA__cytop), EC 2.6.1.17
   akg c 2-Oxoglutarate + sl26da c N-Succinyl-LL-2,6-diaminoheptanedioate <-> glu L c L-Glutamate + sl2a6o c N-Succinyl-2-L-amino-6-oxoheptanedioate  (cytosol)
   Genes: WP_004088476 or WP_004089174 or WP_012382421

200. akg c+val L c⇌3mob c+glu L c (VALTA__cytop), EC 2.6.1.6, 2.6.1.42
   akg c 2-Oxoglutarate + val L c L-Valine <-> 3mob c 3-Methyl-2-oxobutanoate + glu L c L-Glutamate  (cytosol)
   Genes: WP_011097801

201. 3mob c+accoa c+h2o c→3c3hmp c+coa c+h c (IPPS__cytop), EC 2.3.3.13
   accoa c Acetyl-CoA + 3mob c 3-Methyl-2-oxobutanoate + h2o c H2O H2O -> 3c3hmp c 3-Carboxy-3-hydroxy-4-methylpentanoate + h c H+ + coa c Coenzyme A  (cytosol)
   Genes: WP_011097913

202. 2ippm c+h2o c⇌3c3hmp c (IPPMIb__cytop), EC 4.2.1.33
   2ippm c 2-Isopropylmaleate + h2o c H2O H2O <-> 3c3hmp c 3-Carboxy-3-hydroxy-4-methylpentanoate  (cytosol)
   Genes: WP_004091003 and WP_004091001

203. atp c+coa c+3.0h c+cchol c→adp c+pi c+cholc8coa c (FADD17__cytop)
   cchol c 26-Carboxycholest-4-en-3-one + 3 h c H+ + atp c ATP C10H12N5O13P3 + coa c Coenzyme A -> pi c Phosphate + adp c ADP C10H12N5O10P2 + cholc8coa c CoA-cholest-4-en-3-one C8 side chain  (cytosol)
   Genes: WP_004088285

204. pep c+skm5p c⇌3psme c+pi c (PSCVT__cytop), EC 2.5.1.19
   skm5p c Shikimate 5-phosphate + pep c Phosphoenolpyruvate <-> pi c Phosphate + 3psme c 5-O-(1-Carboxyvinyl)-3-phosphoshikimate  (cytosol)
   Genes: WP_004091079

205. 3psme c→chor c+pi c (CHORS__cytop), EC 4.2.3.5
   3psme c 5-O-(1-Carboxyvinyl)-3-phosphoshikimate -> pi c Phosphate + chor c Chorismate  (cytosol)
   Genes: WP_004090653

206. chor c→pphn c (CHORM__cytop), EC 5.4.99.5
   chor c Chorismate -> pphn c Prephenate  (cytosol)
   Genes: WP_004091077

207. h c+pphn c→co2 c+h2o c+phpyr c (PPNDH__cytop), EC 4.2.1.91, 4.2.1.51
   h c H+ + pphn c Prephenate -> phpyr c Phenylpyruvate + co2 c CO2 CO2 + h2o c H2O H2O  (cytosol)
   Genes: WP_004091077

208. akg c+phe L c⇌glu L c+phpyr c (PHETA1__cytop), EC 2.6.1.57, 2.6.1.5, 2.6.1.1, 2.6.1.9
   akg c 2-Oxoglutarate + phe L c L-Phenylalanine <-> phpyr c Phenylpyruvate + glu L c L-Glutamate  (cytosol)
   Genes: WP_004088476 or WP_004085070 or WP_004090963

209. atp c+glu L c→adp c+glu5p c (GLU5K__cytop), EC 2.7.2.11
   glu L c L-Glutamate + atp c ATP C10H12N5O13P3 -> adp c ADP C10H12N5O10P2 + glu5p c L-Glutamate 5-phosphate  (cytosol)
   Genes: WP_011097579

210. glu5p c+h c+nadh c→glu5sa c+nad c+pi c (G5SD2__cytop), EC 1.2.1.41
   glu5p c L-Glutamate 5-phosphate + h c H+ + nadh c Nicotinamide adenine dinucleotide - reduced -> pi c Phosphate + nad c Nicotinamide adenine dinucleotide + glu5sa c L-Glutamate 5-semialdehyde  (cytosol)
   Genes: WP_004087888

211. nad c+dhlpro c→h c+nadh c+lpro c (GCCc__cytop), EC 1.8.1.4
   dhlpro c Dihydrolipolprotein H2S2X + nad c Nicotinamide adenine dinucleotide -> h c H+ + nadh c Nicotinamide adenine dinucleotide - reduced + lpro c Lipoylprotein S2X  (cytosol)
   Genes: WP_004087874

212. acald c+h c+nadh c⇌etoh c+nad c (ALCD2ir__cytop), EC 1.1.1.71, 1.1.1.1
   acald c Acetaldehyde + h c H+ + nadh c Nicotinamide adenine dinucleotide - reduced <-> etoh c Ethanol + nad c Nicotinamide adenine dinucleotide  (cytosol)
   Genes: WP_004090054 or WP_004090975

213. nad c+2dglcn c→h c+nadh c+3ddgc c (DGC3D__cytop), EC 1.1.1.125
   2dglcn c 2-Deoxy-D-gluconate + nad c Nicotinamide adenine dinucleotide -> h c H+ + nadh c Nicotinamide adenine dinucleotide - reduced + 3ddgc c 3-Dehydro-2-deoxy-D-gluconate  (cytosol)
   Genes: WP_012382419 or WP_004083473 or WP_004089628 or WP_004089106

214. 1pyr5c c+2.0h c+nadph c→nadp c+pro L c (P5CR__cytop), EC 1.5.1.2
   2 h c H+ + nadph c Nicotinamide adenine dinucleotide phosphate - reduced + 1pyr5c c 1-Pyrroline-5-carboxylate -> pro L c L-Proline + nadp c Nicotinamide adenine dinucleotide phosphate  (cytosol)
   Genes: WP_004087478

215. atp c+pro L c+trnapro c→amp c+ppi c+protrna c (PROTRS__cytop), EC 6.1.1.15
   trnapro c TRNA(Pro) + pro L c L-Proline + atp c ATP C10H12N5O13P3 -> amp c AMP C10H12N5O7P + protrna c L-Prolyl-tRNA(Pro) + ppi c Diphosphate  (cytosol)
   Genes: WP_011098191

216. nad c+udpgalur c⇌2.0h c+nadh c+udpglcur c (GLA__cytop)
   nad c Nicotinamide adenine dinucleotide + udpgalur c UDPgalacturonate <-> 2 h c H+ + nadh c Nicotinamide adenine dinucleotide - reduced + udpglcur c UDP-D-glucuronate  (cytosol)
   Genes: WP_011097543 or WP_004088689 or WP_004088268

217. dcaACP c+h c+malACP c→3oddecACP c+ACP c+co2 c (3OAS120__cytop), EC 2.3.1.86
   h c H+ + malACP c Malonyl-[acyl-carrier protein] + dcaACP c Decanoyl-ACP (n-C10:0ACP) -> co2 c CO2 CO2 + ACP c Acyl carrier protein + 3oddecACP c 3-Oxododecanoyl-[acyl-carrier protein]  (cytosol)
   Genes: WP_004572837 or WP_011097914 or WP_011098136

218. atp c+fmn c+h c→fad c+ppi c (FMNAT__cytop), EC 2.7.7.2
   h c H+ + fmn c FMN C17H19N4O9P + atp c ATP C10H12N5O13P3 -> fad c Flavin adenine dinucleotide oxidized + ppi c Diphosphate  (cytosol)
   Genes: WP_011098115

219. h c+malACP c+tdeACP c→3ocpalm9eACP c+ACP c+co2 c (3OAS161__cytop), EC 2.3.1.41
   h c H+ + malACP c Malonyl-[acyl-carrier protein] + tdeACP c Cis-tetradec-7-enoyl-[acyl-carrier protein] (n-C14:1) -> 3ocpalm9eACP c 3-oxo-cis-palm-9-eoyl-[acyl-carrier protein] + co2 c CO2 CO2 + ACP c Acyl carrier protein  (cytosol)
   Genes: WP_004572837 or WP_011097914 or WP_011098136

220. 3ocpalm9eACP c+h c+nadph c→3hcpalm9eACP c+nadp c (3OAR161__cytop), EC 1.1.1.100
   h c H+ + nadph c Nicotinamide adenine dinucleotide phosphate - reduced + 3ocpalm9eACP c 3-oxo-cis-palm-9-eoyl-[acyl-carrier protein] -> 3hcpalm9eACP c (R)-3-hydroxy-cis-palm-9-eoyl-[acyl-carrier protein] + nadp c Nicotinamide adenine dinucleotide phosphate  (cytosol)
   Genes: WP_012382419 or WP_004083473 or WP_004089628 or WP_004089106 or WP_004085289

221. 3hcpalm9eACP c→h2o c+t3c9palmeACP c (3HAD161__cytop), EC 4.2.1.61
   3hcpalm9eACP c (R)-3-hydroxy-cis-palm-9-eoyl-[acyl-carrier protein] -> h2o c H2O H2O + t3c9palmeACP c Trans-3-cis-9-palmitoleoyl-[acyl-carrier protein]  (cytosol)
   Genes: WP_004089335

222. cys L c+h c+nadph c→ala L c+h2s c+nadp c (CYSLY3__cytop)
   h c H+ + nadph c Nicotinamide adenine dinucleotide phosphate - reduced + cys L c L-Cysteine -> nadp c Nicotinamide adenine dinucleotide phosphate + ala L c L-Alanine + h2s c Hydrogen sulfide  (cytosol)
   Genes: WP_004089067

223. ala L c⇌ala D c (ALAR__cytop), EC 5.1.1.1
   ala L c L-Alanine <-> ala D c D-Alanine  (cytosol)
   Genes: WP_004088182

224. ala L c+atp c+uamr c→adp c+h c+pi c+uama c (UAMAS__cytop), EC 6.3.2.8
   uamr c UDP-N-acetylmuramate + ala L c L-Alanine + atp c ATP C10H12N5O13P3 -> pi c Phosphate + adp c ADP C10H12N5O10P2 + h c H+ + uama c UDP-N-acetylmuramoyl-L-alanine  (cytosol)
   Genes: WP_004090503 or WP_004087995

225. atp c+r5p c⇌amp c+h c+prpp c (PRPPS__cytop), EC 2.7.6.1
   r5p c Alpha-D-Ribose 5-phosphate + atp c ATP C10H12N5O13P3 <-> amp c AMP C10H12N5O7P + h c H+ + prpp c 5-Phospho-alpha-D-ribose 1-diphosphate  (cytosol)
   Genes: WP_038228533

226. h c+2.0pyr c→alac S c+co2 c (ACLS__cytop), EC 2.2.1.6
   h c H+ + 2 pyr c Pyruvate -> co2 c CO2 CO2 + alac S c (S)-2-Acetolactate  (cytosol)
   Genes: WP_004572809

227. h c+orot5p c→co2 c+ump c (OMPDC__cytop), EC 4.1.1.23
   h c H+ + orot5p c Orotidine 5'-phosphate -> co2 c CO2 CO2 + ump c UMP C9H11N2O9P  (cytosol)
   Genes: WP_011097479

228. atp c+ump c⇌adp c+udp c (UMPK__cytop), EC 2.7.4.22, 2.7.4.14, 2.7.4.4
   atp c ATP C10H12N5O13P3 + ump c UMP C9H11N2O9P <-> adp c ADP C10H12N5O10P2 + udp c UDP C9H11N2O12P2  (cytosol)
   Genes: WP_004088434 and WP_004089310

229. atp c+udp c⇌adp c+utp c (NDPK2__cytop), EC 2.7.4.6
   udp c UDP C9H11N2O12P2 + atp c ATP C10H12N5O13P3 <-> utp c UTP C9H11N2O15P3 + adp c ADP C10H12N5O10P2  (cytosol)
   Genes: WP_004083578

230. h2o c+utp c→h c+ppi c+ump c (NTPP8__cytop), EC 3.6.1.8, 3.6.1.9
   utp c UTP C9H11N2O15P3 + h2o c H2O H2O -> h c H+ + ppi c Diphosphate + ump c UMP C9H11N2O9P  (cytosol)
   Genes: WP_011097520

231. h c+h2o c+5mcsn c→nh4 c+thym c (MCSNAH__cytop), EC 3.5.4.1
   h c H+ + 5mcsn c 5-Methylcytosine + h2o c H2O H2O -> thym c Thymine C5H6N2O2 + nh4 c Ammonium  (cytosol)
   Genes: WP_011097581

232. atp c+nh4 c+utp c→adp c+ctp c+2.0h c+pi c (CTPS1__cytop), EC 6.3.4.2
   utp c UTP C9H11N2O15P3 + atp c ATP C10H12N5O13P3 + nh4 c Ammonium -> pi c Phosphate + adp c ADP C10H12N5O10P2 + 2 h c H+ + ctp c CTP C9H12N3O14P3  (cytosol)
   Genes: WP_004090560

233. 4ahmmp c+ctp c→4ampm c+cdp c+h c (HMPK2__cytop)
   4ahmmp c 4-Amino-5-hydroxymethyl-2-methylpyrimidine + ctp c CTP C9H12N3O14P3 -> h c H+ + cdp c CDP C9H12N3O11P2 + 4ampm c 4-Amino-2-methyl-5-phosphomethylpyrimidine  (cytosol)
   Genes: WP_004088681

234. 4ampm c+atp c→2mahmp c+adp c (PMPK__cytop), EC 2.7.4.7
   4ampm c 4-Amino-2-methyl-5-phosphomethylpyrimidine + atp c ATP C10H12N5O13P3 -> adp c ADP C10H12N5O10P2 + 2mahmp c 2-Methyl-4-amino-5-hydroxymethylpyrimidine diphosphate  (cytosol)
   Genes: WP_004088681

235. h c+malACP c+malcoame c→co2 c+coa c+ogmeACP c (OGMEACPS__cytop)
   h c H+ + malACP c Malonyl-[acyl-carrier protein] + malcoame c Malonyl-CoA methyl ester -> co2 c CO2 CO2 + ogmeACP c 3-Oxo-glutaryl-[acyl-carrier protein] methyl ester + coa c Coenzyme A  (cytosol)
   Genes: WP_004572837 or WP_011097914

236. coa c+2mbdhl c⇌2mbcoa c+dhlam c (BKDC1__cytop)
   2mbdhl c S-(2-Methylbutanoyl)-dihydrolipoamide + coa c Coenzyme A <-> 2mbcoa c 2-Methylbutanoyl-CoA + dhlam_c_Dihydrolipoamide C8H17NOS2  (cytosol)
   Genes: WP_004087876

237. atp c+coa c+3.0h c+hip c→amp c+ppi c+hipcoa c (FADD3__cytop)
   3 h c H+ + atp c ATP C10H12N5O13P3 + hip c 3-[(3aS,4S,7aS)-7a-Methyl-1,5-dioxo-octahydro-1H-inden-4-yl]propanoic acid + coa c Coenzyme A -> amp c AMP C10H12N5O7P + hipcoa c 3-[(3aS,4S,7aS)-7a-Methyl-1,5-dioxo-octahydro-1H-inden-4-yl]propanoyl-CoA; + ppi c Diphosphate  (cytosol)
   Genes: WP_011097553

238. accoa c+hom L c⇌coa c+achms c (HSERTA__cytop), EC 2.3.1.31
   accoa c Acetyl-CoA + hom L c L-Homoserine <-> achms c O Acetyl L homoserine C6H11NO4 + coa c Coenzyme A  (cytosol)
   Genes: WP_004088494

239. h2s c+achms c→ac c+h c+hcys L c (AHSERL2__cytop), EC 2.5.1.49
   achms c O Acetyl L homoserine C6H11NO4 + h2s c Hydrogen sulfide -> ac c Acetate + h c H+ + hcys L c L-Homocysteine  (cytosol)
   Genes: WP_004088196

240. h c+pyr c+lpam c→co2 c+adhlam c (PDHa__cytop), EC 1.2.4.1
   h c H+ + pyr c Pyruvate + lpam_c_Lipoamide C8H15NOS2 -> co2 c CO2 CO2 + adhlam c S-Acetyldihydrolipoamide  (cytosol)
   Genes: (WP_004088516 and WP_004087874) or WP_004087874

241. h c+malACP c+palmACP c→3ooctdACP c+ACP c+co2 c (3OAS180__cytop), EC 2.3.1.41
   h c H+ + malACP c Malonyl-[acyl-carrier protein] + palmACP c Palmitoyl-ACP (n-C16:0ACP) -> 3ooctdACP c 3-Oxooctadecanoyl-[acyl-carrier protein] + co2 c CO2 CO2 + ACP c Acyl carrier protein  (cytosol)
   Genes: WP_004572837 or WP_011097914 or WP_011098136

242. atp c+btn c+h c→ppi c+btamp c (BACCL__cytop), EC 6.3.4.9, 6.3.4.11, 6.3.4.10, 6.3.4.15, 6.2.1.11
   h c H+ + btn c Biotin + atp c ATP C10H12N5O13P3 -> btamp c Biotinyl 5 AMP C20H27N7O9PS + ppi c Diphosphate  (cytosol)
   Genes: WP_011097921

243. h2o c+suchms c⇌2obut c+h c+nh4 c+succ c (SHSL4r__cytop), EC 2.5.1.48, 4.2.99.9
   suchms c O-Succinyl-L-homoserine + h2o c H2O H2O <-> h c H+ + 2obut c 2-Oxobutanoate + succ c Succinate + nh4 c Ammonium  (cytosol)
   Genes: WP_004088196

244. air c+2.0h c→4ahmmp c+gcald c+pi c (AHMMPS__cytop)
   2 h c H+ + air c 5-amino-1-(5-phospho-D-ribosyl)imidazole -> pi c Phosphate + 4ahmmp c 4-Amino-5-hydroxymethyl-2-methylpyrimidine + gcald c Glycolaldehyde  (cytosol)
   Genes: WP_172632654

245. 4ahmmp c+atp c→4ampm c+adp c+h c (HMPK1__cytop), EC 2.7.1.49
   4ahmmp c 4-Amino-5-hydroxymethyl-2-methylpyrimidine + atp c ATP C10H12N5O13P3 -> adp c ADP C10H12N5O10P2 + h c H+ + 4ampm c 4-Amino-2-methyl-5-phosphomethylpyrimidine  (cytosol)
   Genes: WP_004088681

246. accoa c+h c+malACP c→actACP c+co2 c+coa c (KAS15__cytop), EC 2.3.1.180
   accoa c Acetyl-CoA + h c H+ + malACP c Malonyl-[acyl-carrier protein] -> actACP c Acetoacetyl-ACP + co2 c CO2 CO2 + coa c Coenzyme A  (cytosol)
   Genes: WP_004572837 or WP_011097914 or WP_011098136

247. 4hbz c+atp c+coa c→amp c+ppi c+4hbzcoa c (BCOALIG2__cytop), EC 6.2.1.27
   4hbz c 4-Hydroxybenzoate + atp c ATP C10H12N5O13P3 + coa c Coenzyme A -> amp c AMP C10H12N5O7P + ppi c Diphosphate + 4hbzcoa c 4 hydroxybenoyl CoA C28H36N7O18P3S  (cytosol)
   Genes: WP_011097553 or WP_004088285

248. akg c+coa c+nad c→co2 c+nadh c+succoa c (AKGDH__cytop), EC 2.3.1.61, 1.2.4.2, 1.2.1.52, 1.8.1.4
   akg c 2-Oxoglutarate + nad c Nicotinamide adenine dinucleotide + coa c Coenzyme A -> nadh c Nicotinamide adenine dinucleotide - reduced + co2 c CO2 CO2 + succoa c Succinyl-CoA  (cytosol)
   Genes: WP_004087876 and WP_004087874 and WP_011097772

249. nad c+hmpscoa c⇌h c+nadh c+sbzcoa c (HMPSCD__cytop)
   hmpscoa c (Hydroxymethylphenyl)succinyl-CoA + nad c Nicotinamide adenine dinucleotide <-> sbzcoa c O-Succinylbenzoyl-CoA + h c H+ + nadh c Nicotinamide adenine dinucleotide - reduced  (cytosol)
   Genes: WP_012382419 and WP_004083473 and WP_004089628 and WP_004089106 and WP_004085289

250. asp L c+h c→ala B c+co2 c (ASP1DC__cytop), EC 4.1.1.15, 4.1.1.11
   h c H+ + asp L c L-Aspartate -> ala B c Beta-Alanine + co2 c CO2 CO2  (cytosol)
   Genes: WP_011097535

251. ala B c+atp c+pant R c→amp c+h c+pnto R c+ppi c (PANTS__cytop), EC 6.3.2.1
   ala B c Beta-Alanine + pant R c (R)-Pantoate + atp c ATP C10H12N5O13P3 -> amp c AMP C10H12N5O7P + h c H+ + pnto R c (R)-Pantothenate + ppi c Diphosphate  (cytosol)
   Genes: WP_011097534

252. 3sala c+akg c+h c⇌glu L c+3snpyr c (3SALATAi__cytop), EC 2.6.1.1
   akg c 2-Oxoglutarate + h c H+ + 3sala c 3-Sulfino-L-alanine <-> 3snpyr c 3-Sulfinopyruvate + glu L c L-Glutamate  (cytosol)
   Genes: WP_004085070

253. akg c+Lcyst c⇌glu L c+3spyr c (LCYSTAT__cytop), EC 2.6.1.1
   akg c 2-Oxoglutarate + Lcyst c L-Cysteate <-> glu L c L-Glutamate + 3spyr c 3-Sulfopyruvate  (cytosol)
   Genes: WP_004085070

254. glu L c+2kmb c→akg c+met L c (UNK3__cytop), EC 2.6.1.57, 2.6.1.5
   glu L c L-Glutamate + 2kmb c 2-keto-4-methylthiobutyrate -> akg c 2-Oxoglutarate + met L c L-Methionine  (cytosol)
   Genes: WP_004085070

255. akg c+e4hglu c→glu L c+4h2oglt c (EHGLAT__cytop), EC 2.6.1.23
   akg c 2-Oxoglutarate + e4hglu c L erythro 4 Hydroxyglutamate C5H8NO5 -> glu L c L-Glutamate + 4h2oglt c 4 Hydroxy 2 oxoglutarate C5H4O6  (cytosol)
   Genes: WP_004085070

256. glu L c+imacp c→akg c+hisp c (HSTPT__cytop), EC 2.6.1.9
   glu L c L-Glutamate + imacp c 3-(Imidazol-4-yl)-2-oxopropyl phosphate -> akg c 2-Oxoglutarate + hisp c L-Histidinol phosphate  (cytosol)
   Genes: WP_004083408

257. akg c+lys L c⇌glu L c+L2aadp6sa c (LAT__cytop)
   akg c 2-Oxoglutarate + lys L c L-Lysine <-> L2aadp6sa c L 2 Aminoadipate 6 semialdehyde C6H11NO3 + glu L c L-Glutamate  (cytosol)
   Genes: WP_004089174

258. atp c+dhpt c+glu L c→adp c+dhf c+h c+pi c (DHFS__cytop), EC 6.3.2.17, 6.3.2.12
   dhpt c Dihydropteroate + glu L c L-Glutamate + atp c ATP C10H12N5O13P3 -> pi c Phosphate + adp c ADP C10H12N5O10P2 + h c H+ + dhf c 7,8-Dihydrofolate  (cytosol)
   Genes: WP_004572854

259. glu5p c+h c+nadph c→glu5sa c+nadp c+pi c (G5SD__cytop), EC 1.2.1.41
   glu5p c L-Glutamate 5-phosphate + h c H+ + nadph c Nicotinamide adenine dinucleotide phosphate - reduced -> pi c Phosphate + nadp c Nicotinamide adenine dinucleotide phosphate + glu5sa c L-Glutamate 5-semialdehyde  (cytosol)
   Genes: WP_004087888

260. cbp c+orn c⇌citr L c+h c+pi c (OCBT__cytop), EC 2.1.3.3
   orn c Ornithine + cbp c Carbamoyl phosphate <-> pi c Phosphate + h c H+ + citr L c L-Citrulline  (cytosol)
   Genes: WP_004087894

261. asp L c+atp c+citr L c→amp c+argsuc c+h c+ppi c (ARGSS__cytop), EC 6.3.4.5
   citr L c L-Citrulline + asp L c L-Aspartate + atp c ATP C10H12N5O13P3 -> amp c AMP C10H12N5O7P + argsuc c N(omega)-(L-Arginino)succinate + h c H+ + ppi c Diphosphate  (cytosol)
   Genes: WP_011097576

262. argsuc c⇌arg L c+fum c (ARGSL__cytop), EC 4.3.2.1
   argsuc c N(omega)-(L-Arginino)succinate <-> arg L c L-Arginine + fum c Fumarate  (cytosol)
   Genes: WP_004087890

263. arg L c+atp c+trnaarg c→amp c+argtrna c+ppi c (ARGTRS__cytop), EC 6.1.1.19
   trnaarg c TRNA(Arg) + arg L c L-Arginine + atp c ATP C10H12N5O13P3 -> amp c AMP C10H12N5O7P + argtrna c L-Arginyl-tRNA(Arg) + ppi c Diphosphate  (cytosol)
   Genes: WP_011097507

264. dcamp c⇌amp c+fum c (ADSL1r__cytop), EC 4.3.2.2
   dcamp c N6-(1,2-Dicarboxyethyl)-AMP <-> amp c AMP C10H12N5O7P + fum c Fumarate  (cytosol)
   Genes: WP_004088043

265. asp L c+fum c→h c+iasp c+succ c (ASPO5__cytop)
   fum c Fumarate + asp L c L-Aspartate -> h c H+ + succ c Succinate + iasp c Iminoaspartate  (cytosol)
   Genes: WP_004089284 or WP_004572875

266. ddca c+3.0h c+malcoa c+2.0nadph c→co2 c+coa c+h2o c+2.0nadp c+ttdca c (FAS140__cytop), EC 2.3.1.85
   3 h c H+ + 2 nadph c Nicotinamide adenine dinucleotide phosphate - reduced + ddca c Dodecanoate (n-C12:0) + malcoa c Malonyl CoA C24H33N7O19P3S -> co2 c CO2 CO2 + 2 nadp c Nicotinamide adenine dinucleotide phosphate + ttdca c Tetradecanoate (n-C14:0) + h2o c H2O H2O + coa c Coenzyme A  (cytosol)
   Genes: WP_011097914

267. atp c+coa c+arach c→amp c+ppi c+arachcoa c (FACOAL200__cytop)
   arach c Arachidic acid + atp c ATP C10H12N5O13P3 + coa c Coenzyme A -> amp c AMP C10H12N5O7P + ppi c Diphosphate + arachcoa c Arachidyl coenzyme A  (cytosol)
   Genes: WP_011097553 or WP_004088285

268. atp c+coa c+ttdca c→amp c+ppi c+tdcoa c (FACOAL140__cytop)
   ttdca c Tetradecanoate (n-C14:0) + atp c ATP C10H12N5O13P3 + coa c Coenzyme A -> amp c AMP C10H12N5O7P + ppi c Diphosphate + tdcoa c Tetradecanoyl-CoA (n-C14:0CoA)  (cytosol)
   Genes: WP_011097553 or WP_004088285

269. h2o c+tdcoa c→coa c+h c+ttdca c (FACOAE140__cytop), EC 3.1.2.2
   tdcoa c Tetradecanoyl-CoA (n-C14:0CoA) + h2o c H2O H2O -> h c H+ + ttdca c Tetradecanoate (n-C14:0) + coa c Coenzyme A  (cytosol)
   Genes: WP_004088074